One subsystem of AGORA2 Streptococcus sanguinis SK1056, a genome-scale metabolic model of Streptococcus sanguinis SK1056, version 2.01: 17 reactions and 26 genes.

1. dCMP deaminase irreversible
   dCMP + H2O + H+ → dUMP + Ammonium  (cytosol)
   Genes: DQM63_RS07255 or HMPREF9393_RS01545

2. 5-Nucleotidase (dUMP), EC 3.1.3.5, 3.1.3.89
   dUMP + H2O → Deoxyuridine + phosphate  (cytosol)
   Genes: HMPREF9393_RS02785

3. dCTP aminohydrolase (dUMP-forming)
   dCTP + 2 H2O → dUMP + Ammonium + Diphosphate  (cytosol)
   Genes: HMPREF9393_RS03915 or WP_002921451.1

4. NAD dependent dihydoorotic acid dehydrogenase
   (S)-dihydroorotate + NAD+ → H+ + NADH + Orotate  (cytosol)
   Genes: 888820.3.554_10.peg

5. Dihydropyrimidinase (5, 6-Dihydrouracil), EC 3.5.2.2
   5,6-dihydrouracil + H2O → N-carbamoyl-beta-alaninate + H+  (cytosol)
   Genes: HMPREF9393_RS02220 or HMPREF9393_RS02200 or HMPREF9393_RS01630 or HMPREF9393_RS01635 or HMPREF9393_RS05400 or HMPREF9393_RS02210 or HMPREF9393_RS02205 or HMPREF9393_RS01625 or HMPREF9393_RS02225

6. DUTP Diphosphatase, EC 3.6.1.-, 3.6.1.23, 3.6.1.9
   dUTP + H2O → dUMP + H+ + Diphosphate  (cytosol)
   Genes: (HMPREF9393_RS07895 or WP_002922541.1) or (HMPREF9393_RS06785 or WP_002922240.1)

7. 5-Nucleotidase (UMP), EC 3.1.3.5
   H2O + UMP → phosphate + Uridine  (cytosol)
   Genes: HMPREF9393_RS02785

8. Pyrimidine-Nucleoside Phosphorylase (Uracil), EC 2.4.2.2, 2.4.2.3
   phosphate + Uridine ⇌ alpha-D-Ribose 1-phosphate + uracil  (cytosol)
   Genes: (HMPREF9393_RS03925 or WP_002921453.1) or (HMPREF9393_RS07400 or HMPREF9393_RS05970)

9. pyrimidine nucleoside phosphorylase cytosine, EC 2.4.2.2
   cytosine + alpha-D-Ribose 1-phosphate ⇌ Cytidine + phosphate  (cytosol)
   Genes: WP_002921453.1 or HMPREF9393_RS03925

10. Cytidine Deaminase, EC 3.5.4.5
   Cytidine + H2O + H+ → Ammonium + Uridine  (cytosol)
   Genes: (WP_002921451.1 or HMPREF9393_RS03915) or HMPREF9393_RS05660

11. 5-Nucleotidase (dCMP), EC 3.1.3.5, 3.1.3.89
   dCMP + H2O → Deoxycytidine + phosphate  (cytosol)
   Genes: HMPREF9393_RS02785

12. Deoxycytidine Deaminase, EC 3.5.4.5
   Deoxycytidine + H2O + H+ → Deoxyuridine + Ammonium  (cytosol)
   Genes: (HMPREF9393_RS03915 or WP_002921451.1) or HMPREF9393_RS05660

13. 5-Nucleotidase (CMP), EC 3.1.3.5, 3.1.3.91
   CMP + H2O → Cytidine + phosphate  (cytosol)
   Genes: HMPREF9393_RS02785

14. 5-Nucleotidase (dTMP), EC 3.1.3.35, 3.1.3.5, 3.1.3.89
   dTMP + H2O → phosphate + Thymidine  (cytosol)
   Genes: HMPREF9393_RS02785

15. 5, 6-Dihydrouracil:NAD+ Oxidoreductase, EC 1.3.1.1
   5,6-dihydrouracil + NAD+ → H+ + NADH + uracil  (cytosol)
   Genes: WP_002920831.1 or HMPREF9393_RS01680

16. 5, 6-Dihydrothymine:NAD+ Oxidoreductase, EC 1.3.1.1
   H+ + NADH + Thymine → 5,6-dihydrothymine + NAD+  (cytosol)
   Genes: HMPREF9393_RS01680 or WP_002920831.1

17. Dihydropyrimidinase (Dihydrothymine), EC 3.5.2.2
   5,6-dihydrothymine + H2O → 3-Ureidoisobutyrate + H+  (cytosol)
   Genes: HMPREF9393_RS01625 or HMPREF9393_RS02225 or HMPREF9393_RS02210 or HMPREF9393_RS02205 or HMPREF9393_RS01630 or HMPREF9393_RS05400 or HMPREF9393_RS01635 or HMPREF9393_RS02200 or HMPREF9393_RS02220

Subsystem: Pyrimidine catabolism